De Novo Triacylglycerol Biosynthesis TG(22:5(4Z,7Z,10Z,13Z,16Z)/14:1(9Z)/22:5(4Z,7Z,10Z,13Z,16Z)) (SMP0025485, PW026360)

Organism: Homo sapiens
Category: Metabolic

Summary:
A triglyceride (TG, triacylglycerol, TAG, or triacylglyceride) is an ester derived from glycerol and three fatty acids. Triglycerides are the main constituents of body fat in humans and other animals, as well as vegetable fat. They are also present in the blood to enable the bidirectional transference of adipose fat and blood glucose from the liver, and are a major component of human skin oils. (Wikipedia) De novo biosynthesis of triglycerides is also known as the phosphatidic acid pathway, and it is mainly associated with the liver and adipose tissue. All membrane-localized enzymes are coloured dark green in the image. First, dihydroxyacetone phosphate (or glycerone phosphate) from glycolysis is used by the cytosolic enzyme glycerol-3-phosphate dehydrogenase [NAD(+)] to synthesize sn-glycerol 3-phosphate. Second, the mitochondrial outer membrane enzyme glycerol-3-phosphate acyltransferase esterifies an acyl-group to the sn-1 position of sn-glycerol 3-phosphate to form 1-acyl-sn-glycerol 3-phosphate (lysophosphatidic acid or LPA). The next three steps are localized to the endoplasmic reticulum membrane. The enzyme 1-acyl-sn-glycerol-3-phosphate acyltransferase converts LPA into phosphatidic acid (1,2-diacyl-sn-glycerol 3-phosphate) by esterifying an acyl-group to the sn-2 position of the glycerol backbone. Next, magnesium-dependent phosphatidate phosphatase catalyzes the conversion of phosphatidic acid into diacylglycerol. Last, the enzyme diacylglycerol O-acyltransferase synthesizes triacylglycerol from diacylglycerol and a fatty acyl-CoA.

Steps:
1. NADH + Dihydroxyacetone phosphate + Hydrogen Ion => NAD + Glycerol 3-phosphate; catalyst: Glycerol-3-phosphate dehydrogenase [NAD(+)], cytoplasmic (GPD1)
2. Osbondoyl-CoA + Glycerol 3-phosphate => Coenzyme A + LPA(22:5(4Z,7Z,10Z,13Z,16Z)/0:0); catalyst: Glycerol-3-phosphate acyltransferase 1, mitochondrial (GPAM)
3. LPA(22:5(4Z,7Z,10Z,13Z,16Z)/0:0) + Myristoleoyl-CoA => Coenzyme A + PA(22:5(4Z,7Z,10Z,13Z,16Z)/14:1(9Z)); catalyst: 1-acyl-sn-glycerol-3-phosphate acyltransferase alpha (AGPAT1)
4. Water + PA(22:5(4Z,7Z,10Z,13Z,16Z)/14:1(9Z)) => Phosphate + DG(22:5(4Z,7Z,10Z,13Z,16Z)/14:1(9Z)/0:0); catalyst: Phosphatidate phosphatase LPIN1 (LPIN1)
5. Osbondoyl-CoA + DG(22:5(4Z,7Z,10Z,13Z,16Z)/14:1(9Z)/0:0) => Coenzyme A + TG(22:5(4Z,7Z,10Z,13Z,16Z)/14:1(9Z)/22:5(4Z,7Z,10Z,13Z,16Z)); catalyst: Diacylglycerol O-acyltransferase 1 (DGAT1)

Linked pathways:
Glycolysis via Dihydroxyacetone phosphate

Proteins:
Glycerol-3-phosphate acyltransferase 1, mitochondrial (GPAM, Q9HCL2); Glycerol-3-phosphate dehydrogenase [NAD(+)], cytoplasmic (GPD1, P21695); 1-acyl-sn-glycerol-3-phosphate acyltransferase alpha (AGPAT1, Q99943); Diacylglycerol O-acyltransferase 1 (DGAT1, O75907); Phosphatidate phosphatase LPIN1 (LPIN1, Q14693)

Metabolites:
Coenzyme A; DG(22:5(4Z,7Z,10Z,13Z,16Z)/14:1(9Z)/0:0); Dihydroxyacetone phosphate; Glycerol 3-phosphate; Hydrogen Ion; LPA(22:5(4Z,7Z,10Z,13Z,16Z)/0:0); Myristoleoyl-CoA; NAD; NADH; Osbondoyl-CoA; PA(22:5(4Z,7Z,10Z,13Z,16Z)/14:1(9Z)); Phosphate; TG(22:5(4Z,7Z,10Z,13Z,16Z)/14:1(9Z)/22:5(4Z,7Z,10Z,13Z,16Z)); Water

References:
PMID 18238778, PMID 21873652, PMID 16214399, PMID 8944226, PMID 24549054, PMID 7772607, PMID 14702039, PMID 17974005